GCF_022693525.1 (pascalaldo/bigg_models_data): genome-scale metabolic model of an organism or community that the file does not name
File GCF_022693525.1.xml in the GitHub repository pascalaldo/bigg_models_data.

The model has 1369 reactions, 865 metabolites and 896 genes. Metabolites by compartment: cytosol 599, extracellular space 179, periplasm 87.
The model file names no subsystems; reactions are grouped by the subsystem or pathway that their identifiers have in BiGG, VMH, KEGG or MetaCyc, so a group may be only a fragment of its pathway.

Subsystems (reactions, genes):
- Reactions with no subsystem: 189, 7
- Transport: 121, 170
- Nucleotide Salvage Pathway: 89, 84
- Alternate Carbon Metabolism: 82, 115
- Cofactor and Prosthetic Group Biosynthesis: 80, 75
- Transport, Inner Membrane: 57, 58
- Nucleotide Metabolism: 43, 14
- Amino Acid Metabolism: 32, 7
- Inorganic Ion Transport and Metabolism: 28, 20
- Glycolysis / Gluconeogenesis: 25, 39
- Transport, extracellular: 25, 46
- Arginine and proline metabolism: 23, 22
- Transport, Outer Membrane Porin: 22, 2
- Purine and Pyrimidine Biosynthesis: 22, 30
- Methionine Metabolism: 20, 26
- Pyrimidine metabolism: 19, 7
- Murein Recycling: 18, 12
- Valine, leucine, and isoleucine metabolism: 17, 15
- Cell Envelope Biosynthesis: 17, 21
- Tyrosine, Tryptophan, and Phenylalanine Metabolism: 16, 20
- Transport, Outer Membrane: 14, 0
- Pentose phosphate pathway: 14, 37
- Butanoate metabolism: 13, 9
- Pyruvate metabolism: 13, 27
- Threonine and Lysine Metabolism: 13, 20
- ATP-driven transport: 12, 21
- Glycine and Serine Metabolism: 11, 17
- Glycerophospholipid metabolism: 11, 9
- Histidine metabolism: 10, 13
- Cofactor and Prosthetic Group Metabolism: 10, 15
- Murein Biosynthesis: 10, 6
- Starch and sucrose metabolism: 9, 11
- Secondary transporters: 9, 7
- Carbohydrate Metabolism: 8, 9
- Fructose and mannose metabolism: 8, 12
- Purine metabolism: 8, 4
- Transport, ABC system: 8, 3
- Alanine and Aspartate Metabolism: 8, 14
- Carbohydrates and related molecules: 8, 6
- Central Metabolism: 7, 4
- Membrane Lipid Metabolism: 7, 11
- Citric Acid Cycle: 7, 6
- Nucleotides and nucleic acids: 7, 3
- Oxidative Phosphorylation: 7, 17
- Amino acids and related molecules: 7, 7
- Metabolite Repair: 7, 1
- PEP-dependent transporter: 6, 26
- Transport of unknown mechanism: 6, 0
- Glutamate metabolism: 6, 12
- Exchange and demand reactions: 5, 0
- Fatty Acid Degradation: 5, 2
- Cysteine Metabolism: 5, 13
- Phenylalanine, tyrosine and tryptophan biosynthesis: 5, 5
- Alternate Carbon and Nitrogen source, Dipeptide Metabolism: 5, 1
- Galactose metabolism: 5, 5
- Folate Metabolism: 5, 4
- PHAs Metabolism: 4, 0
- Lysine biosynthesis: 4, 3
- Stickland Reaction: 4, 3
- Alanine, aspartate and glutamate metabolism: 3, 1
- Riboflavin metabolism: 3, 4
- Nucleotides: 3, 2
- Glycerolipid metabolism: 3, 3
- Glycine, serine and threonine metabolism: 3, 2
- Nicotinate and nicotinamide metabolism: 3, 2
- Cell Envelope Biosynthesis, Cellulose Metabolism: 3, 0
- NAD Metabolism: 3, 5
- Valine, leucine and isoleucine degradation: 3, 3
- Alternate Carbon source: 3, 4
- Lipid Metabolism: 3, 3
- Anaplerotic Reactions: 3, 3
- Cell Wall/Membrane/Envelope Metabolism: 3, 3
- Phosphonate and phosphate metabolism: 3, 4
- Fatty Acid Metabolism: 2, 1
- Pantothenate and CoA biosynthesis: 2, 0
- Energy Production and Conversion: 2, 2
- Lipids: 2, 4
- aminophosphonate metabolism: 2, 1
- Coenzymes and prosthetic groups: 2, 1
- Purine metabolism (De novo): 2, 2
- Vitamin B12 and protoheme metabolism: 2, 1
- Aromatic Compound degradation: 2, 0
- ROS Detoxification: 2, 2
- Folate biosynthesis: 2, 0
- Oxidoreduction of electron transfer metabolites: 2, 3
- Glyoxylate Metabolism: 2, 3
- Glyoxylate and dicarboxylate metabolism: 2, 2
- Amino acid metabolism: Valine, Leucine and Isoleucine biosynthesis: 2, 1
- Mannitol Metabolism: 2, 1
- Channel-type facilitator: 2, 3
- Nitrogen metabolism: 2, 1
- Biomass and maintenance functions: 2, 1
- Aminosugar metabolism: 2, 1
- Alternate Carbon: 1, 1
- Ubiquinone and other terpenoid-quinone biosynthesis: 1, 0
- Aromatic Acid Breakdown: 1, 1
- Alternate Carbon, Butanediol Metabolism: 1, 2
- Cofactor and Prosthetic Group Biosynthesis, Pantothenate and CoA Biosynthesis: 1, 1
- Alternate Carbon and Nitrogen source, Amines and Polyamines Metabolism: 1, 1
- Energy Metabolism: 1, 1
- Transport, solvent extrusion: 1, 1
- Phosphate and sulfur: 1, 0
- Iron uptake and metabolism: 1, 0
- Membrane bioenergetics: 1, 1
- Putative Transporters: 1, 1
- Glutathione metabolism: 1, 1
- Hydrogen production: 1, 0
- Nitrite metabolism: 1, 1
- Citrate cycle (TCA cycle): 1, 1
- Terpenoid backbone biosynthesis: 1, 1
- Methylglyoxal Metabolism: 1, 0
- Inositol phosphate metabolism: 1, 0
- Sulfur metabolism: 1, 0
- Cofactor biosynthesis: Folate biosynthesis: 1, 1
- beta-Alanine metabolism: 1, 1
- Other: 1, 0
- TCA cycle: 1, 2
- Vitamins and Cofactor Biosynthesis: 1, 1
- CoA Biosynthesis: 1, 1
- Translation: 1, 1
- Raffinose Metabolism: 1, 1
- Thiamine metabolism: 1, 0
- Tryptophan metabolism: 1, 1
- Amino sugar and nucleotide sugar metabolism: 1, 1

Biomass reaction Biomass reaction: 0.000223 10-Formyltetrahydrofolate + 0.513689 L-Alanine + 0.000223 S-Adenosyl-L-methionine + 0.295792 L-Arginine + 0.241055 L-Asparagine + 0.241055 L-Aspartate + 54.1248 ATP + 0.005205 Calcium + 0.005205 Chloride + 0.000576 Coenzyme A + 0.0001 Co2+ + 0.133508 CTP + 0.000709 Copper + 0.09158 L-Cysteine + 0.026166 DATP + 0.027017 DCTP + 0.027017 DGTP + 0.026166 DTTP + 0.000223 Flavin adenine dinucleotide oxidized + 0.006715 Fe2+ + 0.007808 Iron (Fe3+) + 0.26316 L-Glutamine + 0.26316 L-Glutamate + 0.612638 Glycine + 0.215096 GTP + 48.6015 H2O + 0.094738 L-Histidine + 0.290529 L-Isoleucine + 0.195193 Potassium + 0.450531 L-Leucine + 0.343161 L-Lysine + 0.153686 L-Methionine + 0.008675 Magnesium + 0.000223 5,10-Methylenetetrahydrofolate + 0.000691 Manganese + 0.0001 Menaquinol 8 + 0.001831 Nicotinamide adenine dinucleotide + 0.000447 Nicotinamide adenine dinucleotide phosphate + 0.185265 L-Phenylalanine + 0.221055 L-Proline + 0.000223 Pyridoxal 5'-phosphate + 0.000223 Riboflavin C17H20N4O6 + 0.215792 L-Serine + 0.004338 Sulfate + 0.000223 5,6,7,8-Tetrahydrofolate + 0.000223 Thiamine diphosphate + 0.253687 L-Threonine + 0.056843 L-Tryptophan + 0.137896 L-Tyrosine + 0.1 Undecaprenyl-diphospho-N-acetylmuramoyl-(N-acetylglucosamine)-L-ala-D-glu-meso-2,6-diaminopimeloyl-D-ala-D-ala + 0.144104 UTP + 0.423162 L-Valine + 0.000341 Zinc => 53.95 ADP + 53.95 H+ + 53.9457 Phosphate + 0.773903 Diphosphate